One subsystem of AGORA2 Enterococcus faecalis SF105, a genome-scale metabolic model of Enterococcus faecalis SF105, version 2.01: 7 reactions and 6 genes.

1. 4-hydroxy-tetrahydrodipicolinate synthase
   L-Aspartate 4-semialdehyde + Pyruvate <-> 4-hydroxy-tetrahydrodipicolinate + H2O + H+  (cytosol)
   Genes: 1158658.3.1648.peg

2. 4-hydroxy-tetrahydrodipicolinate reductase
   4-hydroxy-tetrahydrodipicolinate + H+ + NADH <-> H2O + NAD+ + 2,3,4,5-Tetrahydrodipicolinate  (cytosol)
   Genes: 1158658.3.1938.peg

3. L,L-diaminopimelate aminotransferase (irreversible)
   L-glutamate + H2O + H+ + 2,3,4,5-Tetrahydrodipicolinate -> LL-2,6-Diaminoheptanedioate + 2-Oxoglutarate  (cytosol)
   Genes: 1158658.3.1570.peg

4. diaminopimelate epimerase, EC 5.1.1.7
   LL-2,6-Diaminoheptanedioate <-> meso-2,6-Diaminoheptanedioate  (cytosol)
   Genes: UM9_RS06285

5. Acetyl-L,L-diaminopimelate aminotransferase, EC 2.6.1.-
   2-Oxoglutarate + N6-Acetyl-LL-2,6-diaminoheptanedioate <-> N Acetyl L 2 amino 6 oxopimelate + L-glutamate  (cytosol)
   Genes: 1158658.3.1571.peg

6. N-acetyl-L,L-diaminopimelate deacetylase irreversible
   H2O + N6-Acetyl-LL-2,6-diaminoheptanedioate -> LL-2,6-Diaminoheptanedioate + Acetate  (cytosol)
   Genes: 1158658.3.474_17.peg

7. lysine decarboxylase, EC 4.1.1.18
   H+ + L-lysine -> 1,5-Diaminopentane + CO2  (cytosol)

Genes: 1158658.3.1570.peg, 1158658.3.1938.peg, 1158658.3.1648.peg, 1158658.3.1571.peg, 1158658.3.474_17.peg, UM9_RS06285

Subsystem: Lysine metabolism